Valine, leucine and isoleucine degradation in Chlamydia trachomatis L2/434/Bu(f)
Subsystem of Path2Models BMID000000142811, a genome-scale metabolic model of Chlamydia trachomatis L2/434/Bu(f). It holds 1 reaction and 1 gene.
The model assigns no subsystems; reactions are grouped by the KEGG pathway of their KEGG reaction, so a group may be only a fragment of its pathway. Arrows are two-way because the pipeline did not curate directions.

1. L-leucine:NAD+ oxidoreductase (deaminating) (MNXR5732_i), EC 1.4.1.9
   H(+) + NADH(2-) + NH4(+) + 4-methyl-2-oxopentanoate ⇌ L-leucine zwitterion + H2O + NAD(+)  (intracellular)
   Genes: MetaCyc_GJU4_822_MONOMER